Thiamine metabolism in Lacticaseibacillus rhamnosus
Subsystem of Lactobacillus rhamnosus strain 40f (Tjmoutinho/Lactobacillus), a genome-scale metabolic model of Lacticaseibacillus rhamnosus. It holds 7 reactions and 9 genes.
The model file names no subsystems; reactions are grouped by the subsystem or pathway that their identifiers have in BiGG, VMH, KEGG or MetaCyc, so a group may be only a fragment of its pathway.

1. ATP:thiamine diphosphotransferase (rxn00440_c), EC 2.7.6.2
   ATP + Thiamin <=> AMP + TPP + H+  (cytosol)
   Genes: 47715__SBML_DOTcSBML_DOT__peg_._333

2. ATP:thiamin-phosphate phosphotransferase (rxn00438_c), EC 2.7.4.16
   ATP + H+ + Thiamine phosphate <=> ADP + TPP  (cytosol)
   Genes: 47715__SBML_DOTcSBML_DOT__peg_._1595

3. Thiamin hydrolase (rxn01537_c), EC 3.5.99.2
   H2O + Thiamin => H+ + Toxopyrimidine + 4-Methyl-5--2-hydroxyethyl-thiazole  (cytosol)
   Genes: 47715__SBML_DOTcSBML_DOT__peg_._2934 or 47715__SBML_DOTcSBML_DOT__peg_._2291

4. ATP:4-amino-5-hydroxymethyl-2-methylpyrimidine 5-phosphotransferase (rxn02484_c), EC 2.7.1.49
   ATP + Toxopyrimidine <=> ADP + H+ + 4-Amino-5-phosphomethyl-2-methylpyrimidine  (cytosol)
   Genes: 47715__SBML_DOTcSBML_DOT__peg_._2929 or 47715__SBML_DOTcSBML_DOT__peg_._885

5. ATP:4-amino-2-methyl-5-phosphomethylpyrimidine phosphotransferase (rxn03108_c), EC 2.7.4.7
   ATP + H+ + 4-Amino-5-phosphomethyl-2-methylpyrimidine <=> ADP + 4-Amino-2-methyl-5-diphosphomethylpyrimidine  (cytosol)
   Genes: 47715__SBML_DOTcSBML_DOT__peg_._2929 or 47715__SBML_DOTcSBML_DOT__peg_._885

6. 2-methyl-4-amino-5-hydroxymethylpyrimidine-diphosphate:4-methyl-5-(2-phosphoethyl)-thiazole 2-methyl-4-aminopyridine-5-methenyltransferase (rxn02305_c), EC 2.5.1.3
   4-Methyl-5--2-phosphoethyl-thiazole + 4-Amino-2-methyl-5-diphosphomethylpyrimidine <=> PPi + Thiamine phosphate  (cytosol)
   Genes: 47715__SBML_DOTcSBML_DOT__peg_._2930

7. ATP:4-methyl-5-(2-hydroxyethyl)-thiazole 2-phosphotransferase (rxn03075_c), EC 2.7.1.50
   ATP + 4-Methyl-5--2-hydroxyethyl-thiazole <=> ADP + H+ + 4-Methyl-5--2-phosphoethyl-thiazole  (cytosol)
   Genes: 47715__SBML_DOTcSBML_DOT__peg_._2931 or 47715__SBML_DOTcSBML_DOT__peg_._2932